One subsystem of 1262748.0 (lanl/friendlyNets), a genome-scale metabolic model of Bacteroides sp. CAG:709: 25 reactions and 18 genes.
The model file names no subsystems; reactions are grouped by the subsystem or pathway that their identifiers have in BiGG, VMH, KEGG or MetaCyc, so a group may be only a fragment of its pathway.

- (R)-3-Hydroxyoctanoyl-[acyl-carrier protein] ⇌ (2E)-Octenoyl-[acp] + H2O in the cytosol. (3R)-3-Hydroxybutanoyl-[acyl-carrier-protein] hydro-lyase (EC 2.3.1.85, 2.3.1.86, 4.2.1.58), encoded by CDA93798.1.
- (R)-3-Hydroxybutanoyl-[acyl-carrier protein] ⇌ But-2-enoyl-[acyl-carrier protein] + H2O in the cytosol. (3R)-3-Hydroxybutanoyl-[acyl-carrier-protein] hydro-lyase (EC 4.2.1.58), encoded by CDA93798.1.
- hexadecanoyl-acp + CoA + H+ ⇌ Palmitoyl-CoA + ACP in the cytosol. [Acyl-carrier-protein] acetyltransferase, encoded by CDA96793.1.
- Malonyl-CoA + H+ + ACP ⇌ CoA + Malonyl-acyl-carrierprotein- in the cytosol. Malonyl-CoA:[acyl-carrier-protein] S-malonyltransferase (EC 2.3.1.39, 2.3.1.85, 2.3.1.86), encoded by CDA94251.1 or CDA93960.1 or CDA94262.1 or CDA96793.1.
- Butyryl-ACP + Malonyl-acyl-carrierprotein- → 3-Oxohexanoyl-[acp] + CO2 + ACP in the cytosol. butyryl-[acyl-carrier protein]:malonyl-[acyl-carrier-protein] C-acyltransferase (decarboxylating) (EC 2.3.1.179, 2.3.1.180, 2.3.1.41), encoded by CDA94249.1 or CDA94255.1 or CDA94253.1 or CDA93796.1 or CDA96231.1.
- D-3-Hydroxyhexanoyl-[acp] + NADP ⇌ NADPH + 3-Oxohexanoyl-[acp] in the cytosol. (3R)-3-Hydroxyhexanoyl-[acyl-carrier-protein]:NADP+ oxidoreductase (EC 1.1.1.100, 2.3.1.85, 2.3.1.86), encoded by CDA95325.1.
- Acetyl-CoA + ACP ⇌ CoA + Acetyl-ACP in the cytosol. acetyl-CoA:[acyl-carrier-protein] S-acetyltransferase (EC 2.3.1.179, 2.3.1.180, 2.3.1.38), encoded by CDA94251.1 or CDA93960.1 or CDA94262.1.
- Acetyl-ACP + Malonyl-acyl-carrierprotein- → CO2 + Acetoacetyl-ACP + ACP in the cytosol. Acyl-[acyl-carrier-protein]:malonyl-[acyl-carrier-protein] C-acyltransferase (decarboxylating) (EC 2.3.1.179, 2.3.1.180, 2.3.1.41), encoded by CDA94249.1 or CDA94255.1 or CDA94253.1 or CDA93796.1 or CDA96231.1.
- NADP + (R)-3-Hydroxybutanoyl-[acyl-carrier protein] ⇌ NADPH + Acetoacetyl-ACP in the cytosol. (3R)-3-Hydroxybutanoyl-[acyl-carrier protein]:NADP+ oxidoreductase (EC 1.1.1.100, 2.3.1.85, 2.3.1.86), encoded by CDA95325.1.
- Hexanoyl-ACP + H+ + Malonyl-acyl-carrierprotein- → 3-oxooctanoyl-acp + CO2 + ACP in the cytosol. hexanoyl-[acyl-carrier protein]:malonyl-[acyl-carrier-protein] C-acyltransferase (decarboxylating) (EC 2.3.1.179, 2.3.1.180, 2.3.1.41), encoded by CDA94249.1 or CDA94255.1 or CDA94253.1 or CDA93796.1 or CDA96231.1.
- NADP + (R)-3-Hydroxyoctanoyl-[acyl-carrier protein] ⇌ NADPH + H+ + 3-oxooctanoyl-acp in the cytosol. (3R)-3-Hydroxyoctanoyl-[acyl-carrier-protein]:NADP+ oxidoreductase (EC 1.1.1.100, 2.3.1.85, 2.3.1.86), encoded by CDA95325.1.
- Acetyl-CoA + Malonyl-acyl-carrierprotein- → Acetoacetyl-ACP + CoA + CO2 in the cytosol. FabH (EC 2.3.1.180), encoded by CDA93792.1.
- Decanoyl-ACP + Malonyl-acyl-carrierprotein- → 3-oxododecanoyl-acp + CO2 + ACP in the cytosol. Decanoyl-[acyl-carrier protein]:malonyl-[acyl-carrier-protein] C-acyltransferase (decarboxylating) (EC 2.3.1.179, 2.3.1.180, 2.3.1.41), encoded by CDA94249.1 or CDA94255.1 or CDA94253.1 or CDA93796.1 or CDA96231.1.
- D-3-Hydroxydodecanoyl-[acp] + NADP ⇌ NADPH + 3-oxododecanoyl-acp in the cytosol. (3R)-3-Hydroxydodecanoyl-[acyl-carrier-protein]:NADP+ oxidoreductase (EC 1.1.1.100, 2.3.1.85, 2.3.1.86), encoded by CDA95325.1.
- Dodecanoyl-ACP + Malonyl-acyl-carrierprotein- → 3-oxotetradecanoyl-acp + CO2 + ACP in the cytosol. dodecanoyl-[acyl-carrier-protein]:malonyl-[acyl-carrier-protein] C-acyltransferase (decarboxylating) (EC 2.3.1.179, 2.3.1.180, 2.3.1.41), encoded by CDA94249.1 or CDA94255.1 or CDA94253.1 or CDA93796.1 or CDA96231.1.
- NADP + HMA ⇌ NADPH + 3-oxotetradecanoyl-acp in the cytosol. (3R)-3-Hydroxytetradecanoyl-[acyl-carrier-protein]:NADP+ oxidoreductase (EC 1.1.1.100, 2.3.1.85, 2.3.1.86), encoded by CDA95325.1.
- Myristoyl-ACP + Malonyl-acyl-carrierprotein- → CO2 + 3-oxohexadecanoyl-acp + ACP in the cytosol. Tetradecanoyl-[acyl-carrier protein]:malonyl-[acyl-carrier-protein] C-acyltransferase (decarboxylating) (EC 2.3.1.179, 2.3.1.180, 2.3.1.41), encoded by CDA94249.1 or CDA94255.1 or CDA94253.1 or CDA93796.1 or CDA96231.1.
- R-3-hydroxypalmitoyl-acyl-carrierprotein- + NADP ⇌ 3-oxohexadecanoyl-acp + NADPH in the cytosol. (3R)-3-Hydroxypalmitoyl-[acyl-carrier-protein]:NADP+ oxidoreductase (EC 1.1.1.100, 2.3.1.85, 2.3.1.86), encoded by CDA95325.1.
- Octanoyl-ACP + Malonyl-acyl-carrierprotein- → CO2 + 3-oxodecanoyl-acp + ACP in the cytosol. Octanoyl-[acyl-carrier protein]:malonyl-[acyl-carrier-protein] C-acyltransferase (decarboxylating) (EC 2.3.1.179, 2.3.1.180, 2.3.1.41), encoded by CDA94249.1 or CDA94255.1 or CDA94253.1 or CDA93796.1 or CDA96231.1.
- (R)-3-Hydroxydecanoyl-[acyl-carrier protein] + NADP ⇌ 3-oxodecanoyl-acp + NADPH + H+ in the cytosol. (3R)-3-Hydroxydecanoyl-[acyl-carrier-protein]:NADP+ oxidoreductase (EC 1.1.1.100, 2.3.1.85, 2.3.1.86), encoded by CDA95325.1.
- D-3-Hydroxyhexanoyl-[acp] ⇌ (2E)-Hexenoyl-[acp] + H2O in the cytosol. (3R)-3-Hydroxybutanoyl-[acyl-carrier-protein] hydro-lyase (EC 2.3.1.85, 2.3.1.86, 4.2.1.58), encoded by CDA93798.1.
- Palmitate + ATP + CoA → PPi + AMP + H+ + Palmitoyl-CoA in the cytosol. Palmitate:CoA ligase (AMP-forming) (EC 6.2.1.3), encoded by CDA96785.1 or CDA93748.1 or CDA94458.1 or CDA95328.1 or CDA94683.1 or CDA94958.1.
- D-3-Hydroxydodecanoyl-[acp] ⇌ (2E)-Dodecenoyl-[acp] + H2O in the cytosol. (3R)-3-Hydroxybutanoyl-[acyl-carrier-protein] hydro-lyase (EC 2.3.1.85, 2.3.1.86, 4.2.1.58), encoded by CDA93798.1.
- R-3-hydroxypalmitoyl-acyl-carrierprotein- ⇌ (2E)-Hexadecenoyl-[acp] + H2O in the cytosol. (3R)-3-Hydroxypalmitoyl-[acyl-carrier-protein] hydro-lyase (EC 2.3.1.85, 2.3.1.86, 4.2.1.61), encoded by CDA93798.1.
- ATP + Acetyl-CoA + H2CO3 → ADP + Phosphate + H+ + Malonyl-CoA in the cytosol. Acetyl-CoA:carbon-dioxide ligase (ADP-forming) (EC 6.4.1.2), no gene assigned.

Subsystem: Fatty acid biosynthesis